55583.0 (lanl/friendlyNets): Arginine and proline metabolism
Organism: Dehalobacter restrictus
21 reactions and 20 genes.
The model file names no subsystems; reactions are grouped by the subsystem or pathway that their identifiers have in BiGG, VMH, KEGG or MetaCyc, so a group may be only a fragment of its pathway.

1. N-Methylimidazolidine-2,4-dione amidohydrolase (ATP-hydrolysing) (rxn02281_c0), EC 3.5.2.14
   N-Methylhydantoin + 2 H2O + ATP -> N-Carbamoylsarcosine + ADP + Phosphate + 2 H+  (cytosol)
   Genes: WP_158208353.1 or WP_158208352.1

2. L-Arginine iminohydrolase (rxn00395_c0), EC 3.5.3.6
   H2O + L-Arginine -> Citrulline + NH3  (cytosol)
   Genes: WP_025205670.1

3. N2-Acetyl-L-ornithine:2-oxoglutarate aminotransferase (rxn01637_c0), EC 2.6.1.11
   2-Oxoglutarate + N-Acetylornithine <-> 2-Acetamido-5-oxopentanoate + L-Glutamate  (cytosol)
   Genes: WP_025205212.1

4. ATP:L-glutamate 5-phosphotransferase (rxn00179_c0), EC 2.7.2.11
   L-Glutamate + ATP -> L-Glutamyl 5-phosphate + ADP  (cytosol)
   Genes: WP_019225924.1

5. L-glutamate-5-semialdehyde:NADP+ 5-oxidoreductase (phosphorylating) (rxn02373_c0), EC 1.2.1.41
   NADPH + H+ + L-Glutamyl 5-phosphate -> L-Glutamate5-semialdehyde + NADP + Phosphate  (cytosol)
   Genes: WP_019225925.1

6. L-glutamate 5-semialdehyde dehydratase (spontaneous) (rxn02374_c0)
   L-Glutamate5-semialdehyde -> H2O + H+ + 1-Pyrroline-5-carboxylate  (cytosol)

7. L-Proline:NADP+ 5-oxidoreductase (rxn00931_c0), EC 1.5.1.2
   NADP + L-Proline <-> 1-Pyrroline-5-carboxylate + NADPH + 2 H+  (cytosol)
   Genes: WP_019225923.1

8. L-Proline:NAD+ 5-oxidoreductase (rxn00929_c0), EC 1.5.1.2
   NAD + L-Proline <-> NADH + 2 H+ + 1-Pyrroline-5-carboxylate  (cytosol)
   Genes: WP_019225923.1

9. Acetyl-CoA:L-glutamate N-acetyltransferase (rxn00192_c0), EC 2.3.1.1
   Acetyl-CoA + L-Glutamate -> N-Acetyl-L-glutamate + CoA + H+  (cytosol)
   Genes: WP_019225229.1 or WP_019226681.1 or WP_019226902.1

10. N2-Acetyl-L-ornithine:L-glutamate N-acetyltransferase (rxn01636_c0), EC 2.3.1.35
   N-Acetylornithine + L-Glutamate <-> Ornithine + N-Acetyl-L-glutamate  (cytosol)
   Genes: WP_019225229.1

11. L-ornithine carboxy-lyase (putrescine-forming) (rxn00470_c0), EC 4.1.1.17
   Ornithine + H+ -> Putrescine + CO2  (cytosol)
   Genes: WP_019224869.1

12. carboxyspermidine:NADP+ oxidoreductase (rxn15947_c0), EC 1.5.1.-, 1.5.1.43
   NADPH + H+ + Putrescine + L-Aspartate4-semialdehyde <-> H2O + NADP + (2S)-2-amino-5-[(3-aminopropyl)amino]pentanoate  (cytosol)
   Genes: WP_158208505.1

13. carboxyspermidine carboxy-lyase (spermidine-forming) (rxn15949_c0), EC 4.1.1.-, 4.1.1.96
   (2S)-2-amino-5-[(3-aminopropyl)amino]pentanoate + H+ -> CO2 + Spermidine  (cytosol)
   Genes: WP_158208504.1

14. Carbamoyl-phosphate:L-ornithine carbamoyltransferase (rxn01019_c0), EC 2.1.3.3
   Ornithine + Carbamoylphosphate -> Phosphate + H+ + Citrulline  (cytosol)
   Genes: WP_019226818.1

15. ATP:N-acetyl-L-glutamate 5-phosphotransferase (rxn01917_c0), EC 2.7.2.8
   ATP + N-Acetyl-L-glutamate <-> n-acetylglutamyl-phosphate + ADP  (cytosol)
   Genes: WP_019225230.1

16. N-acetyl-L-glutamate-5-semialdehyde:NADP+ 5-oxidoreductase (phosphrylating) (rxn02465_c0), EC 1.2.1.38
   NADPH + H+ + n-acetylglutamyl-phosphate -> NADP + Phosphate + 2-Acetamido-5-oxopentanoate  (cytosol)
   Genes: WP_019225228.1

17. L-arginine carboxy-lyase (agmatine-forming) (rxn00405_c0), EC 4.1.1.19
   L-Arginine + H+ -> Agmatine + CO2  (cytosol)
   Genes: WP_019224869.1 or WP_019226625.1

18. Agmatine iminohydrolase (rxn01029_c0), EC 3.5.3.12
   H2O + Agmatine -> NH3 + N-Carbamoylputrescine  (cytosol)
   Genes: WP_019226738.1

19. N-Carbamoylputrescine amidohydrolase (rxn00853_c0), EC 3.5.1.53
   N-Carbamoylputrescine + H2O + 2 H+ -> CO2 + NH3 + Putrescine  (cytosol)
   Genes: WP_019226739.1

20. 4-Aminobutyraldehyde:NAD+ oxidoreductase (rxn01459_c0), EC 1.2.1.3
   4-Aminobutanal + H2O + NADP -> GABA + NADPH + 2 H+  (cytosol)
   Genes: WP_015044438.1

21. 4-aminobutanal:NAD+ 1-oxidoreductase (rxn01851_c0), EC 1.2.1.-, 1.2.1.19, 1.2.1.3
   H2O + NAD + 4-Aminobutanal -> NADH + 2 H+ + GABA  (cytosol)
   Genes: WP_015044438.1

Genes: WP_019225924.1, WP_019225229.1, WP_019226681.1, WP_019226902.1, WP_019224869.1, WP_158208353.1, WP_158208352.1, WP_025205670.1, WP_025205212.1, WP_019226625.1, WP_019225230.1, WP_019225923.1, WP_019226739.1, WP_015044438.1, WP_019225925.1, WP_019225228.1, WP_019226738.1, WP_019226818.1, WP_158208504.1, WP_158208505.1